ecModel (SysBioChalmers/EnzymeConstrained_humanModels): Beta oxidation of unsaturated fatty acids (n-7) (peroxisomal)
Organism: Homo sapiens
12 reactions and 9 genes.

1. (arm) (arm_HMR_3356)
   (13Z)-eicosenoyl-CoA + O2 → pmet_HMR_3356  (peroxisome)
   Genes: ACOX3 or ACOX1

2. (No1) (HMR_3356No1)
   12.8601 prot_O15254 [extracellular] + pmet_HMR_3356 [peroxisome] → H2O2 [peroxisome] + trans,cis-2,13-eicosadienoyl-CoA [peroxisome]
   Genes: ACOX3

3. (No1) (HMR_3357No1)
   H2O [peroxisome] + trans,cis-2,13-eicosadienoyl-CoA [peroxisome] + 1.5288e-07 prot_P40939 [extracellular] + 1.5288e-07 prot_Q08426 [extracellular] + 1.5288e-07 prot_O75521 [extracellular] + 1.5288e-07 prot_P42126 [extracellular] → 3(S)-hydroxy-13-cis-eicosenoyl-CoA [peroxisome]
   Genes: HADHA and EHHADH and ECI1 and ECI2

4. (No1) (HMR_3358No1)
   3(S)-hydroxy-13-cis-eicosenoyl-CoA [peroxisome] + NAD+ [peroxisome] + 1.5288e-07 prot_Q08426 [extracellular] + 1.5288e-07 prot_P09110 [extracellular] + 1.5288e-07 prot_P51659 [extracellular] → 3-oxo-13-cis-eicosenoyl-CoA [peroxisome] + H+ [peroxisome] + NADH [peroxisome]
   Genes: ACAA1 and EHHADH and HSD17B4

5. (No1) (HMR_3359No1)
   3-oxo-13-cis-eicosenoyl-CoA [peroxisome] + CoA [peroxisome] + 1.8769e-05 prot_P09110 [extracellular] + 1.8769e-05 prot_Q9ULV0 [extracellular] → acetyl-CoA [peroxisome] + cis-vaccenoyl-CoA [peroxisome]
   Genes: ACAA1 and MYO5B

6. (arm) (arm_HMR_3360)
   cis-vaccenoyl-CoA + O2 → pmet_HMR_3360  (peroxisome)
   Genes: ACOX3 or ACOX1

7. (No1) (HMR_3360No1)
   12.8601 prot_O15254 [extracellular] + pmet_HMR_3360 [peroxisome] → H2O2 [peroxisome] + trans,cis-octadeca-2,11-dienoyl-CoA [peroxisome]
   Genes: ACOX3

8. (No1) (HMR_3361No1)
   H2O [peroxisome] + trans,cis-octadeca-2,11-dienoyl-CoA [peroxisome] + 1.5288e-07 prot_P40939 [extracellular] + 1.5288e-07 prot_Q08426 [extracellular] + 1.5288e-07 prot_O75521 [extracellular] + 1.5288e-07 prot_P42126 [extracellular] → (S)-3-hydroxy-11-cis-octadecenoyl-CoA [peroxisome]
   Genes: HADHA and EHHADH and ECI1 and ECI2

9. (No1) (HMR_3362No1)
   (S)-3-hydroxy-11-cis-octadecenoyl-CoA [peroxisome] + NAD+ [peroxisome] + 1.5288e-07 prot_Q08426 [extracellular] + 1.5288e-07 prot_P09110 [extracellular] + 1.5288e-07 prot_P51659 [extracellular] → 3-oxo-11-cis-octadecenoyl-CoA [peroxisome] + H+ [peroxisome] + NADH [peroxisome]
   Genes: ACAA1 and EHHADH and HSD17B4

10. (No1) (HMR_3363No1)
   3-oxo-11-cis-octadecenoyl-CoA [peroxisome] + CoA [peroxisome] + 1.8769e-05 prot_P09110 [extracellular] + 1.8769e-05 prot_Q9ULV0 [extracellular] → acetyl-CoA [peroxisome] + palmitoleoyl-CoA [peroxisome]
   Genes: ACAA1 and MYO5B

11. (No2) (HMR_3360No2)
   12.8601 prot_Q15067 [extracellular] + pmet_HMR_3360 [peroxisome] → H2O2 [peroxisome] + trans,cis-octadeca-2,11-dienoyl-CoA [peroxisome]
   Genes: ACOX1

12. (No2) (HMR_3356No2)
   12.8601 prot_Q15067 [extracellular] + pmet_HMR_3356 [peroxisome] → H2O2 [peroxisome] + trans,cis-2,13-eicosadienoyl-CoA [peroxisome]
   Genes: ACOX1

Genes: ACOX3, ACOX1, HADHA, EHHADH, ECI1, ECI2, ACAA1, HSD17B4, MYO5B